KBase model GCF_000092125.1: Pantothenate and CoA biosynthesis
Organism: Allomeiothermus silvanus DSM 9946
11 reactions and 8 genes.
The model file names no subsystems; reactions are grouped by the subsystem or pathway that their identifiers have in BiGG, VMH, KEGG or MetaCyc, so a group may be only a fragment of its pathway.

1. CoA:apo-[acyl-carrier-protein] pantetheinephosphotransferase (rxn06023_c0), EC 2.7.8.-, 2.7.8.7
   CoA + apo-ACP <=> Adenosine 3-5-bisphosphate + ACP  (cytosol)
   Genes: MESIL_RS06680
   KEGG R01625

2. ATP:pantothenate 4'-phosphotransferase (rxn12510_c0), EC 2.7.1.33
   ATP + PAN <=> ADP + H+ + 4-phosphopantothenate  (cytosol)
   Genes: MESIL_RS01825 or MESIL_RS03070
   KEGG R03018

3. (R)-4'-Phosphopantothenate:L-cysteine ligase (rxn09177_c0), EC 6.3.2.5
   CTP + L-Cysteine + 4-phosphopantothenate => PPi + CMP + 2 H+ + (R)-4'-Phosphopantothenoyl-L-cysteine  (cytosol)
   Genes: MESIL_RS01830
   KEGG R04231

4. N-[(R)-4'-Phosphopantothenoyl]-L-cysteine carboxy-lyase (rxn02341_c0), EC 4.1.1.36
   H+ + (R)-4'-Phosphopantothenoyl-L-cysteine => CO2 + Phosphopantetheine  (cytosol)
   Genes: MESIL_RS01830
   KEGG R03269

5. ATP:pantetheine-4'-phosphate adenylyltransferase (rxn02175_c0), EC 2.7.7.3
   ATP + Phosphopantetheine <=> PPi + Dephospho-CoA  (cytosol)
   Genes: MESIL_RS10465
   KEGG R03035

6. ATP:dephospho-CoA 3'-phosphotransferase (rxn00100_c0), EC 2.7.1.24
   ATP + Dephospho-CoA => ADP + CoA + H+  (cytosol)
   Genes: MESIL_RS11145
   KEGG R00130

7. (R)-4'-Phosphopantothenate:L-cysteine ligase (rxn12512_c0), EC 6.3.2.5, 6.3.2.51
   ATP + L-Cysteine + 4-phosphopantothenate => PPi + AMP + 2 H+ + (R)-4'-Phosphopantothenoyl-L-cysteine  (cytosol)
   Genes: MESIL_RS01830
   KEGG R04230

8. (R)-Pantoate:NADP+ 2-oxidoreductase (rxn01790_c0), EC 1.1.1.169
   NADP + Pantoate <=> NADPH + H+ + 2-Dehydropantoate  (cytosol)
   Genes: MESIL_RS10775
   KEGG R02472

9. 2,3-Dihydroxy-3-methylbutanoate:NADP+ oxidoreductase (isomerizing) (rxn02186_c0), EC 1.1.1.86
   NADPH + H+ + ALCTT <=> NADP + 2,3-Dihydroxy-isovalerate  (cytosol)
   Genes: MESIL_RS10775
   KEGG R03051

10. 2,3-Dihydroxy-3-methylbutanoate hydro-lyase (rxn00898_c0), EC 4.2.1.9
   2,3-Dihydroxy-isovalerate => H2O + 3-Methyl-2-oxobutanoate  (cytosol)
   Genes: MESIL_RS08040
   KEGG R01209

11. 5,10-Methylenetetrahydrofolate:3-methyl-2-oxobutanoate hydroxymethyltransferase (rxn00912_c0), EC 2.1.2.11
   H2O + 3-Methyl-2-oxobutanoate + 5-10-Methylenetetrahydrofolate => Tetrahydrofolate + 2-Dehydropantoate  (cytosol)
   KEGG R01226